Recon3D_copy (cdanielmachado/fluxbound): Glycine, serine and threonine metabolism
Organism: Homo sapiens
23 reactions and 19 genes.
The model file names no subsystems; reactions are grouped by the subsystem or pathway that their identifiers have in BiGG, VMH, KEGG or MetaCyc, so a group may be only a fragment of its pathway.

1. Choline dehydrogenase (FAD acceptor), mitochondrial (CHOLD2m), EC 1.1.99.1
   Choline + FAD -> Betaine aldehyde + FADH2  (mitochondria)
   Genes: CHDH

2. Betaine-aldehyde dehydrogenase, mitochondrial (BETALDHxm), EC 1.2.1.8
   Betaine aldehyde + H2O + NAD+ -> Glycine betaine + 2 H+ + NADH  (mitochondria)

3. Dimethylglycine dehydrogenase, mitochondrial (DMGDHm)
   N,N-Dimethylglycine + FAD + H2O -> FADH2 + Formaldehyde + Sarcosine  (mitochondria)
   Genes: DMGDH

4. Glycine hydroxymethyltransferase  reversible  mitochondrial (GHMT2rm), EC 2.1.2.1
   L-Serine + 5,6,7,8-Tetrahydrofolate <-> Glycine + H2O + 5,10-Methylenetetrahydrofolate  (mitochondria)
   Genes: SHMT2 or SHMT1

5. 5 aminolevulinate synthase (ALASm), EC 2.3.1.37
   Glycine + H+ + Succinyl-CoA -> 5-Amino-4-oxopentanoate + CO2 + CoA  (mitochondria)
   Genes: ALAS2 or GCAT or ALAS1 or ALAS1

6. Glycine cleavage complex  lipoylprotein   mitochondrial (GCCam), EC 1.4.4.2
   Glycine + H+ + Lipoylprotein <-> S Aminomethyldihydrolipoylprotein + CO2  (mitochondria)
   Genes: AMT and DLD and GLDC and GCSH

7. Glycine cleavage complex  lipoylprotein  irreversible  mitochondrial (GCCbim), EC 2.1.2.10
   S Aminomethyldihydrolipoylprotein + 5,6,7,8-Tetrahydrofolate -> Dihydrolipolprotein + 5,10-Methylenetetrahydrofolate + Ammonium  (mitochondria)
   Genes: AMT and DLD and GLDC and GCSH

8. Glycine cleavage complex  lipoylprotein   mitochondrial (GCCcm), EC 1.8.1.4
   Dihydrolipolprotein + NAD+ <-> H+ + Lipoylprotein + NADH  (mitochondria)
   Genes: AMT and DLD and GLDC and GCSH

9. Glycine cleavage complex  lipoamide   mitochondrial (GCC2am), EC 1.4.4.2
   Glycine + H+ + Lipoamide <-> S aminomethyldihydrolipoamide + CO2  (mitochondria)
   Genes: AMT and DLD and GLDC and GCSH

10. Glycine cleavage system  lipoamide  irreversible  mitochondrial (GCC2bim), EC 2.1.2.10
   S aminomethyldihydrolipoamide + 5,6,7,8-Tetrahydrofolate -> Dihydrolipoamide + 5,10-Methylenetetrahydrofolate + Ammonium  (mitochondria)
   Genes: AMT and DLD and GLDC and GCSH

11. Glycine C-acetyltransferase (GLYATm), EC 2.3.1.29, 2.3.1.37
   Acetyl-CoA + Glycine <-> L-2-Amino-3-oxobutanoate + CoA  (mitochondria)
   Genes: GCAT

12. L-2-amino-3-oxobutanoate decarboxylation, mitochondrial  (spontaneous) (AOBUTDsm), EC 1.1.1.381
   L-2-Amino-3-oxobutanoate + H+ -> Aminoacetone + CO2  (mitochondria)

13. Glycine N-methyltransferase (GNMT), EC 2.1.1.156, 2.1.1.162, 2.1.1.20
   S-Adenosyl-L-methionine + Glycine -> S-Adenosyl-L-homocysteine + H+ + Sarcosine  (cytosol)
   Genes: GNMT

14. Betaine-aldehyde dehydrogenase (BETALDHx), EC 1.2.1.8
   Betaine aldehyde + H2O + NAD+ <-> Glycine betaine + 2 H+ + NADH  (cytosol)
   Genes: ALDH7A1

15. Betaine-homocysteine S-methyltransferase (BHMT), EC 2.1.1.5
   Glycine betaine + L-Homocysteine -> N,N-Dimethylglycine + L-Methionine  (cytosol)
   Genes: BHMT2 or BHMT

16. 2-Oxobutanoate dehydrogenase, cytosolic (OBDHc)
   2-Oxobutanoate + CoA + NAD+ -> CO2 + NADH + Propanoyl-CoA  (cytosol)

17. Sarcosine oxidase, peroxisomal (SARCOXp), EC 1.5.3.1
   H2O + O2 + Sarcosine -> Formaldehyde + Glycine + Hydrogen peroxide  (peroxisome/glyoxysome)
   Genes: PIPOX

18. Glycine oxidase, perixosomal (GLYOp), EC 1.4.3.19, 1.4.3.3
   Glycine + H2O + O2 -> Glyoxylate + Hydrogen peroxide + Ammonium  (peroxisome/glyoxysome)

19. L-Serine hydro-lyase (SERHL), EC 4.3.1.17
   L-Serine -> 2-Aminoacrylate + H2O  (cytosol)
   Genes: SDS

20. 2-Aminoacrylate hydrolysis (2AMACHYD), EC 4.3.1.17
   2-Aminoacrylate + H2O -> Ammonium + Pyruvate  (cytosol)
   Genes: SDS

21. Serine-pyruvate aminotransferase (irreversible), peroxisomal (SPTix), EC 2.6.1.51
   Pyruvate + L-Serine -> L-Alanine + Hydroxypyruvate  (peroxisome/glyoxysome)
   Genes: AGXT

22. Aldose reductase (ALR), EC 1.2.1.19, 1.2.1.49, 1.2.1.23
   H2O + Methylglyoxal + NADP+ -> 2 H+ + NADPH + Pyruvate  (cytosol)

23. ATP:(R)-glycerate 3-phosphotransferase Glycine, serine and threonine metabolism EC:2.7.1.31 (r0340)
   ATP + (R)-Glycerate -> 3-Phospho-D-glycerate + ADP + H+  (mitochondria)
   Genes: GLYCTK